Thiamine metabolism in Anaerobutyricum hallii
Subsystem of 39488.0 (lanl/friendlyNets), a genome-scale metabolic model of Anaerobutyricum hallii. It holds 9 reactions and 7 genes.
The model file names no subsystems; reactions are grouped by the subsystem or pathway that their identifiers have in BiGG, VMH, KEGG or MetaCyc, so a group may be only a fragment of its pathway.

1. ATP:4-amino-5-hydroxymethyl-2-methylpyrimidine 5-phosphotransferase, EC 2.7.1.49
   Toxopyrimidine + ATP → 4-Amino-5-phosphomethyl-2-methylpyrimidine + ADP + H+  (cytosol)
   Genes: QUF79387.1

2. ATP:4-amino-2-methyl-5-phosphomethylpyrimidine phosphotransferase, EC 2.7.4.7
   ATP + H+ + 4-Amino-5-phosphomethyl-2-methylpyrimidine → ADP + 4-Amino-2-methyl-5-diphosphomethylpyrimidine  (cytosol)
   Genes: QUF79387.1

3. 2-methyl-4-amino-5-hydroxymethylpyrimidine-diphosphate:4-methyl-5-(2-phosphoethyl)-thiazole 2-methyl-4-aminopyridine-5-methenyltransferase, EC 2.5.1.3
   4-Methyl-5--2-phosphoethyl-thiazole + 4-Amino-2-methyl-5-diphosphomethylpyrimidine → Thiamine phosphate + PPi  (cytosol)
   Genes: QUF79388.1

4. thiamine-phosphate diphosphorylase, EC 2.5.1.3
   2 H+ + 4-Amino-2-methyl-5-diphosphomethylpyrimidine + 2-(2-Carboxy-4-methylthiazol-5-yl)ethyl phosphate → CO2 + PPi + Thiamine phosphate  (cytosol)
   Genes: QUF79388.1

5. thiC (gene name), EC 4.1.99.17
   S-Adenosyl-L-methionine + AIR ⇌ CO + Formate + L-Methionine + H+ + 4-Amino-5-phosphomethyl-2-methylpyrimidine + 5'-Deoxyadenosine  (cytosol)
   Genes: QUF79386.1

6. ATP:thiamine diphosphotransferase, EC 2.7.6.2
   Thiamin + ATP → TPP + AMP + H+  (cytosol)
   Genes: QUF80879.1

7. 1-Deoxy-D-xylulose-5-phosphate pyruvate-lyase (carboxylating), EC 2.2.1.7
   Pyruvate + H+ + Glyceraldehyde3-phosphate → CO2 + 1-deoxy-D-xylulose5-phosphate  (cytosol)
   Genes: QUF79058.1

8. ATP:4-methyl-5-(2-hydroxyethyl)-thiazole 2-phosphotransferase, EC 2.7.1.50
   4-Methyl-5--2-hydroxyethyl-thiazole + ATP → ADP + H+ + 4-Methyl-5--2-phosphoethyl-thiazole  (cytosol)
   Genes: QUF79389.1

9. 2-(2-carboxy-4-methylthiazol-5-yl)ethyl phosphate isomerase, EC 5.3.99.10
   (2R,5Z)-4-methyl-5-[2-(phosphonatooxy)ethylidene]-2,5-dihydro-1,3-thiazole-2-carboxylate → 2-(2-Carboxy-4-methylthiazol-5-yl)ethyl phosphate  (cytosol)
   Genes: QUF81717.1

Genes: QUF79388.1, QUF79387.1, QUF80879.1, QUF79058.1, QUF79389.1, QUF81717.1, QUF79386.1